SRR9274984.asm1 (Gibbons-Lab/2021_microbiome_course_data): Transport
Organism: an organism or community that the file does not name
169 reactions and 110 genes.
The model file names no subsystems; reactions are grouped by the subsystem or pathway that their identifiers have in BiGG, VMH, KEGG or MetaCyc, so a group may be only a fragment of its pathway.

- 2-Phosphoglycolate [extracellular space] + H+ [extracellular space] ⇌ 2-Phosphoglycolate [cytosol] + H+ [cytosol]. 2 Phosphoglycolate transport inout via proton symport, no gene assigned.
- 3 methylbutanoic acid [cytosol] + H+ [cytosol] ⇌ 3 methylbutanoic acid [extracellular space] + H+ [extracellular space]. 3 methylbutanoic acid transport H symport, no gene assigned.
- 4-Hydroxy-benzyl alcohol [extracellular space] ⇌ 4-Hydroxy-benzyl alcohol [cytosol]. MNXR68734, no gene assigned.
- Trans 4 Hydroxy L proline [extracellular space] ⇌ Trans 4 Hydroxy L proline [cytosol]. Trans-4-Hydroxy-L-proline transport (transport mechanism unknown - evidence from biolog data), no gene assigned.
- Acetoacetate [extracellular space] ⇌ Acetoacetate [cytosol]. Acetoacetate transport (transport mechanism unknown - evidence from biolog data), no gene assigned.
- N-Acetyl-D-glucosamine [extracellular space] + Phosphoenolpyruvate [cytosol] → N-Acetyl-D-glucosamine 6-phosphate [cytosol] + Pyruvate [cytosol]. N-Acetyl-D-glucosamine transport via PEP:Pyr PTS, encoded by k141_104_2 or k141_14_5 or (k141_104_2 and k141_14_5).
- D-Galactose [extracellular space] + Phosphoenolpyruvate [cytosol] ⇌ D-Galactose 6-phosphate [cytosol] + Pyruvate [cytosol]. Galactose transport via PTS, encoded by k141_104_2.
- L-Alanine [extracellular space] + ATP [cytosol] + H2O [cytosol] → ADP [cytosol] + L-Alanine [cytosol] + H+ [cytosol] + Phosphate [cytosol]. L-alanine transport via ABC system, encoded by k141_28_33 or k141_67_2 or k141_7_63 or k141_90_113 or (k141_92_75 and k141_92_76 and k141_92_77 and k141_92_78).
- Arbutin 6-phosphate [extracellular space] ⇌ Arbutin 6-phosphate [cytosol]. ARBT6Pt, no gene assigned.
- Arbutin [extracellular space] + Phosphoenolpyruvate [cytosol] → Arbutin 6-phosphate [cytosol] + Pyruvate [cytosol]. Arbutin transport via PEPPyr PTS, encoded by k141_104_2 or (k141_104_2 and k141_14_5).
- L-Arabinose [extracellular space] + ATP [cytosol] + H2O [cytosol] → ADP [cytosol] + L-Arabinose [cytosol] + H+ [cytosol] + Phosphate [cytosol]. L-arabinose transport via ABC system (EC 3.6.3.17), encoded by k141_90_28 or (k141_43_3 and k141_7_30 and k141_90_124).
- L-Arabinose [extracellular space] + H+ [extracellular space] → L-Arabinose [cytosol] + H+ [cytosol]. L-arabinose transport via proton symport, encoded by k141_14_6 or k141_7_30.
- L-Ascorbate [extracellular space] + Phosphoenolpyruvate [cytosol] → L-ascorbate-6-phosphate [cytosol] + Pyruvate [cytosol]. L-ascorbate transport via PEP:Pyr PTS, encoded by k141_104_2.
- Arsenite [cytosol] ⇌ Arsenite [extracellular space]. Arsenite transport via diffusion (extracellular to cytoplasm), no gene assigned.
- L-Aspartate [extracellular space] + ATP [cytosol] + H2O [cytosol] → ADP [cytosol] + L-Aspartate [cytosol] + H+ [cytosol] + Phosphate [cytosol]. L-aspartate transport via ABC system (EC 3.6.3.21), encoded by k141_28_33 or k141_67_2 or k141_7_63 or k141_90_113 or (k141_28_33 and k141_67_2).
- Beta-Alanine [extracellular space] + H+ [extracellular space] → Beta-Alanine [cytosol] + H+ [cytosol]. Beta Alanine transport in via proton symport, encoded by k141_82_10.
- ATP [cytosol] + Biotin [extracellular space] + H2O [cytosol] → ADP [cytosol] + Biotin [cytosol] + H+ [cytosol] + Phosphate [cytosol]. Biotin ABC transporter, encoded by k141_27_3 and k141_96_6.
- ATP [cytosol] + Calcium [cytosol] + H2O [cytosol] → ADP [cytosol] + Calcium [extracellular space] + H+ [cytosol] + Phosphate [cytosol]. Calcium efflux  via ABC system (EC 3.6.3.8), encoded by k141_41_20.
- ATP [cytosol] + Cadmium [cytosol] + H2O [cytosol] → ADP [cytosol] + Cadmium [extracellular space] + H+ [cytosol] + Phosphate [cytosol]. Cadmium transport out via ABC system (EC 3.6.3.3, 3.6.3.46), encoded by k141_32_62.
- ATP [cytosol] + Cellobiose [extracellular space] + H2O [cytosol] → ADP [cytosol] + Cellobiose [cytosol] + H+ [cytosol] + Phosphate [cytosol]. Cellobiose transport via ATP transporter, encoded by k141_31_5 and k141_43_65 and k141_72_19.
- ATP [cytosol] + Choline [extracellular space] + H2O [cytosol] → ADP [cytosol] + Choline [cytosol] + H+ [cytosol] + Phosphate [cytosol]. Choline transport via ABC system, encoded by k141_56_7 and k141_7_22 and k141_92_19.
- ATP [cytosol] + Chsterol c [extracellular space] + H2O [cytosol] → ADP [cytosol] + Chsterol c [cytosol] + H+ [cytosol] + Phosphate [cytosol]. MNXR1163, no gene assigned.
- CoA [extracellular space] ⇌ CoA [cytosol]. COAt, no gene assigned.
- Cytosine [extracellular space] + H+ [extracellular space] → Cytosine [cytosol] + H+ [cytosol]. Cytosine transport in via proton symport, encoded by k141_75_5 or k141_75_7.
- ATP [cytosol] + L-Cysteine [extracellular space] + H2O [cytosol] → ADP [cytosol] + L-Cysteine [cytosol] + H+ [cytosol] + Phosphate [cytosol]. L-cysteine transport via ABC system (EC 3.6.3.21), encoded by k141_28_33 or k141_67_2 or k141_7_63 or k141_90_113 or (k141_28_33 and k141_28_35).
- D-Alanine [extracellular space] + H+ [extracellular space] → D-Alanine [cytosol] + H+ [cytosol]. D-alanine transport via proton symport, encoded by k141_7_61 or k141_7_65.
- Dextrin [extracellular space] + H+ [extracellular space] → Dextrin [cytosol] + H+ [cytosol]. Dextrin transport in via proton symport, no gene assigned.
- Ala L asp L [extracellular space] + ATP [cytosol] + H2O [cytosol] → ADP [cytosol] + Ala L asp L [cytosol] + H+ [cytosol] + Phosphate [cytosol]. Dipeptide transport via ABC system  ala asp, encoded by k141_43_25 and k141_43_62 and k141_43_63.
- ATP [cytosol] + Gly glu L [extracellular space] + H2O [cytosol] → ADP [cytosol] + Gly glu L [cytosol] + H+ [cytosol] + Phosphate [cytosol]. Dipeptide transport via ABC system  gly glu, encoded by k141_43_25 and k141_43_62 and k141_43_63.
- ATP [cytosol] + H2O [cytosol] + Met L ala L C8H16N2O3S [extracellular space] → ADP [cytosol] + H+ [cytosol] + Met L ala L C8H16N2O3S [cytosol] + Phosphate [cytosol]. Dipeptide transport via ABC system  met ala, encoded by k141_43_25 and k141_43_62 and k141_43_63.
- ATP [cytosol] + Gly asp L [extracellular space] + H2O [cytosol] → ADP [cytosol] + Gly asp L [cytosol] + H+ [cytosol] + Phosphate [cytosol]. Dipeptide transport via ABC system  gly asp, encoded by k141_43_25 and k141_43_62 and k141_43_63.
- ATP [cytosol] + Gly pro L C7H12N2O3 [extracellular space] + H2O [cytosol] → ADP [cytosol] + Gly pro L C7H12N2O3 [cytosol] + H+ [cytosol] + Phosphate [cytosol]. Dipeptide transport via ABC system  gly pro L, encoded by k141_43_25 and k141_43_62 and k141_43_63.
- ATP [cytosol] + Cys Gly [extracellular space] + H2O [cytosol] → ADP [cytosol] + Cys Gly [cytosol] + H+ [cytosol] + Phosphate [cytosol]. Dipeptide transport via ABC system  cgly, encoded by k141_43_25 and k141_43_62 and k141_43_63.
- Ala L glu L [extracellular space] + ATP [cytosol] + H2O [cytosol] → ADP [cytosol] + Ala L glu L [cytosol] + H+ [cytosol] + Phosphate [cytosol]. Dipeptide transport via ABC system  ala glu, encoded by k141_43_25 and k141_43_62 and k141_43_63.
- ATP [cytosol] + Gly asn L [extracellular space] + H2O [cytosol] → ADP [cytosol] + Gly asn L [cytosol] + H+ [cytosol] + Phosphate [cytosol]. Dipeptide transport via ABC system  gly asn, encoded by k141_43_25 and k141_43_62 and k141_43_63.
- 5'-deoxyribose [cytosol] → 5'-deoxyribose [extracellular space]. 5-Deoxy-D-ribose transport by diffusion, no gene assigned.
- H+ [extracellular space] + D-Serine [extracellular space] → H+ [cytosol] + D-Serine [cytosol]. D-serine transport via proton symport, encoded by k141_7_61 or k141_7_65.
- 1-deoxy-D-xylulose [extracellular space] ⇌ 1-deoxy-D-xylulose [periplasm]. 1-deoxy-d-xyluose transport, no gene assigned.
- ATP [cytosol] + Fe2+ [extracellular space] + H2O [cytosol] → ADP [cytosol] + Fe2+ [cytosol] + H+ [cytosol] + Phosphate [cytosol]. Iron (II) transport via ABC system, encoded by k141_44_22 or k141_44_54 or k141_46_44 or k141_72_8.
- ATP [cytosol] + Iron (Fe3+) [extracellular space] + H2O [cytosol] → ADP [cytosol] + Iron (Fe3+) [cytosol] + H+ [cytosol] + Phosphate [cytosol]. Iron (III) transport via ABC system (EC 3.6.3.30), encoded by k141_31_1 or k141_44_22 or k141_46_3 or k141_46_44 or k141_75_67 or k141_76_29.
- Iron (Fe3+) [extracellular space] ⇌ Iron (Fe3+) [cytosol]. Ferric iron uptake, plasma membrane, encoded by k141_34_14.
- ATP [cytosol] + 2 Citrate [extracellular space] + Iron (Fe3+) [extracellular space] + H2O [cytosol] → ADP [cytosol] + 2 Citrate [cytosol] + Iron (Fe3+) [cytosol] + H+ [cytosol] + Phosphate [cytosol]. Iron  III  dicitrate transport via ABC system, encoded by k141_28_23 or k141_46_44.
- D-Fructose [extracellular space] + Phosphoenolpyruvate [cytosol] → D-Fructose 1-phosphate [cytosol] + Pyruvate [cytosol]. D-fructose transport via PEP:Pyr PTS, encoded by k141_104_2.
- D-Fructose [periplasm] + H+ [periplasm] → D-Fructose [cytosol] + H+ [cytosol]. D-fructose transport in via proton symport (periplasm), encoded by k141_14_6.
- ATP [cytosol] + Galactomannan(n=4 repeat units mannose, alpha-1,4 man) [extracellular space] + H2O [cytosol] → ADP [cytosol] + Galactomannan(n=4 repeat units mannose, alpha-1,4 man) [cytosol] + H+ [cytosol] + Phosphate [cytosol]. Galactomannan transport via ABC system, encoded by k141_43_64 and k141_43_65 and k141_90_130.
- ATP [cytosol] + Galactomannan(n=6 repeat units mannose, alpha-1,4 man) [extracellular space] + H2O [cytosol] → ADP [cytosol] + Galactomannan(n=6 repeat units mannose, alpha-1,4 man) [cytosol] + H+ [cytosol] + Phosphate [cytosol]. Galactomannan transport via ABC system, encoded by k141_43_64 and k141_43_65 and k141_90_130.
- Galactitol [extracellular space] + Phosphoenolpyruvate [cytosol] → Galactitol 1-phosphate [cytosol] + Pyruvate [cytosol]. Galactitol transport via PEP:Pyr PTS, encoded by k141_104_2.
- ATP [cytosol] + D-Galactose [extracellular space] + H2O [cytosol] → ADP [cytosol] + D-Galactose [cytosol] + H+ [cytosol] + Phosphate [cytosol]. D-galactose transport via ABC system (EC 3.6.3.17), encoded by k141_67_14 or k141_68_4.
- D-Galactose [extracellular space] + H+ [extracellular space] → D-Galactose [cytosol] + H+ [cytosol]. D galactose transport in via proton symport, encoded by k141_14_6 or k141_46_64.
- D-Glucosamine [extracellular space] + Phosphoenolpyruvate [cytosol] → D-Glucosamine 6-phosphate [cytosol] + Pyruvate [cytosol]. D-glucosamine transport via PEP:Pyr PTS, encoded by k141_104_2 or k141_14_5.
- ATP [cytosol] + D-Glucose [extracellular space] + H2O [cytosol] → ADP [cytosol] + D-Glucose [cytosol] + H+ [cytosol] + Phosphate [cytosol]. D-glucose transport via ABC system (EC 3.6.3.17), encoded by k141_68_4 or (k141_109_20 and k141_7_29) or (k141_109_20 and k141_32_14 and k141_41_27) or (k141_41_27 and k141_43_2 and k141_43_3 and k141_90_28).
- D-Glucose [extracellular space] + Phosphoenolpyruvate [cytosol] → D-Glucose 6-phosphate [cytosol] + Pyruvate [cytosol]. D-glucose transport via PEP:Pyr PTS, encoded by k141_104_2 or k141_14_5 or (k141_104_2 and k141_14_5).
- ATP [cytosol] + L-Glutamine [extracellular space] + H2O [cytosol] → ADP [cytosol] + L-Glutamine [cytosol] + H+ [cytosol] + Phosphate [cytosol]. L-glutamine transport via ABC system (EC 3.6.3.21), encoded by k141_28_33 or k141_54_37 or k141_67_2 or k141_7_63 or k141_90_113 or (k141_28_34 and k141_90_113) or (k141_54_37 and k141_67_3) or (k141_67_2 and k141_90_112) or (k141_28_33 and k141_28_34 and k141_28_35 and k141_28_36) or (k141_28_33 and k141_67_2 and k141_67_3 and k141_67_4).
- ATP [cytosol] + Beta-1,3/1,4-glucan (Barley, n=6, Glc beta1->3,4 Glc) [extracellular space] + H2O [cytosol] → ADP [cytosol] + Beta-1,3/1,4-glucan (Barley, n=6, Glc beta1->3,4 Glc) [cytosol] + H+ [cytosol] + Phosphate [cytosol]. Glucan transport via ATP transporter, no gene assigned.
- ATP [cytosol] + Beta-1,3/1,4-glucan (Barley, n=4, Glc beta1->3,4 Glc) [extracellular space] + H2O [cytosol] → ADP [cytosol] + Beta-1,3/1,4-glucan (Barley, n=4, Glc beta1->3,4 Glc) [cytosol] + H+ [cytosol] + Phosphate [cytosol]. Glucan transport via ATP transporter, no gene assigned.
- ATP [cytosol] + L-Glutamate [extracellular space] + H2O [cytosol] → ADP [cytosol] + L-Glutamate [cytosol] + H+ [cytosol] + Phosphate [cytosol]. L-glutamate transport via ABC system (EC 3.6.3.21), encoded by k141_28_33 or k141_67_2 or k141_7_63 or k141_90_113 or (k141_28_33 and k141_67_2) or (k141_67_2 and k141_90_112).
- ATP [cytosol] + Glycine betaine [extracellular space] + H2O [cytosol] → ADP [cytosol] + Glycine betaine [cytosol] + H+ [cytosol] + Phosphate [cytosol]. Glycine betaine transport via ABC system, encoded by k141_102_21 or k141_105_16 or (k141_56_7 and k141_7_22 and k141_92_19).
- ATP [cytosol] + Glycerol 3-phosphate [extracellular space] + H2O [cytosol] → ADP [cytosol] + Glycerol 3-phosphate [cytosol] + H+ [cytosol] + Phosphate [cytosol]. Sn-Glycerol 3-phosphate transport via ABC system (EC 3.6.3.20), encoded by (k141_109_19 and k141_25_9 and k141_7_29) or (k141_32_13 and k141_41_27 and k141_7_29).
- ATP [cytosol] + Glycine [periplasm] + H2O [cytosol] → ADP [cytosol] + Glycine [cytosol] + H+ [cytosol] + Phosphate [cytosol]. Glycine transport via ABC system, encoded by (k141_28_34 and k141_67_2 and k141_67_4) or (k141_92_75 and k141_92_76 and k141_92_77 and k141_92_78).
- ATP [cytosol] + Reduced glutathione [extracellular space] + H2O [cytosol] → ADP [cytosol] + Reduced glutathione [cytosol] + H+ [cytosol] + Phosphate [cytosol]. Glutathione transport, encoded by k141_43_25 or (k141_28_33 and k141_28_35) or (k141_28_33 and k141_67_2) or (k141_43_25 and k141_43_63) or (k141_43_25 and k141_43_64) or (k141_43_25 and k141_43_63 and k141_43_64) or (k141_43_65 and k141_90_128 and k141_90_129).
- Hydrogen sulfide [cytosol] ⇌ Hydrogen sulfide [extracellular space]. H2s transport (diffusion), spontaneous (no gene).
- Hydrogen [cytosol] ⇌ Hydrogen [extracellular space]. Hydrogen transport, no gene assigned.
- ATP [cytosol] + H2O [cytosol] + Hexanesulfonate [extracellular space] → ADP [cytosol] + H+ [cytosol] + Hexanesulfonate [cytosol] + Phosphate [cytosol]. Hexanesulfonate transport via ABC system, encoded by k141_75_18.
- 3-[(3aS,4S,5R,7aS)-5-hydroxy-7a-methyl-1-oxo-octahydro-1H-indene-4-carboxylate [extracellular space] ⇌ 3-[(3aS,4S,5R,7aS)-5-hydroxy-7a-methyl-1-oxo-octahydro-1H-indene-4-carboxylate [cytosol]. THIA Transport, no gene assigned.
- ATP [cytosol] + H2O [cytosol] + L-Histidine [extracellular space] → ADP [cytosol] + H+ [cytosol] + L-Histidine [cytosol] + Phosphate [cytosol]. L-histidine transport via ABC system (EC 3.6.3.21), encoded by k141_28_33 or k141_67_2 or k141_7_63 or k141_90_113.
- H+ [extracellular space] + L-Histidine [extracellular space] → H+ [cytosol] + L-Histidine [cytosol]. L histidine reversible transport via proton symport, encoded by k141_82_10.
- 4-Amino-5-hydroxymethyl-2-methylpyrimidine [extracellular space] + ATP [cytosol] + H2O [cytosol] → 4-Amino-5-hydroxymethyl-2-methylpyrimidine [cytosol] + ADP [cytosol] + H+ [cytosol] + Phosphate [cytosol]. Hydroxymethl pyrimidine phosphate ABC transport, encoded by k141_29_17.
- Indole 3 acetaldehyde [cytosol] ⇌ Indole 3 acetaldehyde [extracellular space]. Indoleacetaldehyde transport  extracellular, no gene assigned.
- ATP [cytosol] + H2O [cytosol] + L-Isoleucine [extracellular space] → ADP [cytosol] + H+ [cytosol] + L-Isoleucine [cytosol] + Phosphate [cytosol]. L-isoleucine transport via ABC system, encoded by k141_28_33 or k141_67_2 or k141_7_63 or k141_90_113 or (k141_92_75 and k141_92_76 and k141_92_77 and k141_92_78).
- H+ [extracellular space] + L-Isoleucine [extracellular space] → H+ [cytosol] + L-Isoleucine [cytosol]. L isoleucine reversible transport via proton symport, encoded by k141_76_21 or k141_97_39 or (k141_76_20 and k141_76_21).
- Myo-Inositol [extracellular space] ⇌ Myo-Inositol [cytosol]. Myo-Inositol transport (transport mechanism unknown - evidence from biolog data), no gene assigned.
- ATP [cytosol] + H2O [cytosol] + Myo-Inositol [extracellular space] → ADP [cytosol] + H+ [cytosol] + Myo-Inositol [cytosol] + Phosphate [cytosol]. Inositol transport in via ABC transport, encoded by k141_41_27.
- H+ [extracellular space] + Myo-Inositol [extracellular space] → H+ [cytosol] + Myo-Inositol [cytosol]. Inositol transport in via proton symport, encoded by k141_14_6 or k141_43_55.
- ATP [cytosol] + H2O [cytosol] + Lactose [extracellular space] → ADP [cytosol] + H+ [cytosol] + Lactose [cytosol] + Phosphate [cytosol]. Lactose transport via ABC system (import), encoded by (k141_109_20 and k141_7_29) or (k141_25_9 and k141_90_119).
- L-Cysteate [extracellular space] + ATP [cytosol] + H2O [cytosol] → L-Cysteate [cytosol] + ADP [cytosol] + H+ [cytosol] + Phosphate [cytosol]. Cysteate transport via ABC system, encoded by k141_75_18.
- ATP [cytosol] + H2O [cytosol] + L-Leucine [extracellular space] → ADP [cytosol] + H+ [cytosol] + L-Leucine [cytosol] + Phosphate [cytosol]. L-leucine transport via ABC system, encoded by k141_28_33 or k141_67_2 or k141_7_63 or k141_90_113 or (k141_92_75 and k141_92_76 and k141_92_77 and k141_92_78).
- L-Leucine [periplasm] + Sodium [periplasm] ⇌ L-Leucine [cytosol] + Sodium [cytosol]. L-leucine transport in via sodium symport, encoded by k141_97_39.
- H+ [extracellular space] + L-Leucine [extracellular space] → H+ [cytosol] + L-Leucine [cytosol]. L leucine reversible transport via proton symport, encoded by k141_42_5 or k141_76_21 or k141_97_39 or (k141_76_20 and k141_76_21).
- H+ [extracellular space] + Lipoate [extracellular space] → H+ [cytosol] + Lipoate [cytosol]. Lipoate transport via proton symport, encoded by k141_90_69.
- ATP [cytosol] + H2O [cytosol] + Laminaribiose [extracellular space] → ADP [cytosol] + H+ [cytosol] + Laminaribiose [cytosol] + Phosphate [cytosol]. Laminoribiose transport via ABC-transporter, encoded by k141_68_4.
- ATP [cytosol] + H2O [cytosol] + Maltoheptaose [extracellular space] → ADP [cytosol] + H+ [cytosol] + Maltoheptaose [cytosol] + Phosphate [cytosol]. MALTHPabc, encoded by k141_109_20 and k141_32_14 and k141_41_27.
- ATP [cytosol] + H2O [cytosol] + Maltohexaose [extracellular space] → ADP [cytosol] + H+ [cytosol] + Maltohexaose [cytosol] + Phosphate [cytosol]. Maltohexaose transport via ABC system, encoded by k141_41_27 and k141_7_29 and k141_7_30 and k141_90_124.
- ATP [cytosol] + H2O [cytosol] + Maltotriose [extracellular space] → ADP [cytosol] + H+ [cytosol] + Maltotriose [cytosol] + Phosphate [cytosol]. Maltotriose transport via ABC system (EC 3.6.3), encoded by k141_68_4 or k141_7_29 or (k141_41_27 and k141_7_29 and k141_7_30 and k141_90_124).
- ATP [cytosol] + H2O [cytosol] + Maltose [extracellular space] → ADP [cytosol] + H+ [cytosol] + Maltose [cytosol] + Phosphate [cytosol]. Maltose transport via ABC system (EC 3.6.3.19), encoded by k141_41_27 or k141_68_4 or k141_7_29 or (k141_109_20 and k141_7_29) or (k141_43_2 and k141_7_29) or (k141_7_29 and k141_7_30) or (k141_109_20 and k141_32_14 and k141_41_27) or (k141_32_12 and k141_32_13 and k141_32_14) or (k141_7_29 and k141_7_30 and k141_90_124) or (k141_41_27 and k141_43_2 and k141_43_3 and k141_90_28).
- Maltose [extracellular space] + Phosphoenolpyruvate [cytosol] → Maltose 6'-phosphate [cytosol] + Pyruvate [cytosol]. Maltose transport via PEP:Pyr PTS, encoded by k141_104_2 or k141_14_5.
- D-Malate [extracellular space] ⇌ D-Malate [cytosol]. D-Malate transport (transport mechanism unknown - evidence from biolog data), no gene assigned.
- ATP [cytosol] + H2O [cytosol] + Mannobiose (beta-1,4) [extracellular space] → ADP [cytosol] + H+ [cytosol] + Mannobiose (beta-1,4) [cytosol] + Phosphate [cytosol]. Mannobiose transport via ABC transporter, encoded by k141_31_5 and k141_43_65 and k141_72_19.
- ATP [cytosol] + H2O [cytosol] + Mannotriose (beta-1,4) [extracellular space] → ADP [cytosol] + H+ [cytosol] + Mannotriose (beta-1,4) [cytosol] + Phosphate [cytosol]. Mannotriose transport via ABC transporter, encoded by k141_31_5 and k141_43_65 and k141_72_19.
- D-Mannose [extracellular space] + Phosphoenolpyruvate [cytosol] → D-Mannose 6-phosphate [cytosol] + Pyruvate [cytosol]. D-mannose transport via PEP:Pyr PTS, encoded by k141_104_2.
- ATP [cytosol] + H2O [cytosol] + Melibiose [extracellular space] → ADP [cytosol] + H+ [cytosol] + Melibiose [cytosol] + Phosphate [cytosol]. Melibiose transport via ABC system (import), encoded by k141_68_4.
- ATP [cytosol] + H2O [cytosol] + D-Methionine [extracellular space] → ADP [cytosol] + H+ [cytosol] + D-Methionine [cytosol] + Phosphate [cytosol]. D-methionine transport via ABC system, encoded by k141_92_18 or (k141_75_33 and k141_92_18) or (k141_92_18 and k141_92_19) or (k141_28_33 and k141_67_2 and k141_90_112) or (k141_92_17 and k141_92_18 and k141_92_19).
- ATP [cytosol] + H2O [cytosol] + L-Methionine Sulfoxide [extracellular space] → ADP [cytosol] + H+ [cytosol] + L-Methionine Sulfoxide [cytosol] + Phosphate [cytosol]. L-Methionine S-oxide transport via ABC system, encoded by k141_92_19 or (k141_92_17 and k141_92_19).
- ATP [cytosol] + H2O [cytosol] + L-methionine-R-sulfoxide [extracellular space] → ADP [cytosol] + H+ [cytosol] + L-methionine-R-sulfoxide [cytosol] + Phosphate [cytosol]. L-Methionine R-oxide transport via ABC system, encoded by k141_92_19 or (k141_92_17 and k141_92_19).
- ATP [cytosol] + H2O [cytosol] + L methionine R oxide [extracellular space] → ADP [cytosol] + H+ [cytosol] + L methionine R oxide [cytosol] + Phosphate [cytosol]. L methionine R oxide transport via ABC system, encoded by k141_92_18 or (k141_28_33 and k141_67_2 and k141_90_112).
- ATP [cytosol] + H2O [cytosol] + L Methionine S oxide [extracellular space] → ADP [cytosol] + H+ [cytosol] + L Methionine S oxide [cytosol] + Phosphate [cytosol]. L methionine S oxide transport via ABC system, encoded by k141_92_18 or (k141_28_33 and k141_67_2 and k141_90_112).
- ATP [cytosol] + H2O [cytosol] + L-Methionine [extracellular space] → ADP [cytosol] + H+ [cytosol] + L-Methionine [cytosol] + Phosphate [cytosol]. L-methionine transport via ABC system, encoded by k141_28_33 or k141_67_2 or k141_7_63 or k141_90_113 or k141_92_18 or k141_92_19 or (k141_92_18 and k141_92_19) or (k141_28_33 and k141_67_2 and k141_90_112) or (k141_92_17 and k141_92_18 and k141_92_19).
- D-Mannitol 1-phosphate [extracellular space] ⇌ D-Mannitol 1-phosphate [cytosol]. D-Mannitol 1-phosphate transport (transport mechanism unknown - evidence from biolog data), no gene assigned.
- D-Mannitol [extracellular space] + Phosphoenolpyruvate [cytosol] → D-Mannitol 1-phosphate [cytosol] + Pyruvate [cytosol]. Mannitol transport via PEP:Pyr PTS, encoded by k141_104_2.
- ATP [cytosol] + H2O [cytosol] + Methanesulfonate [extracellular space] → ADP [cytosol] + H+ [cytosol] + Methanesulfonate [cytosol] + Phosphate [cytosol]. Methanesulfonate transport via ABC system, encoded by k141_75_18.
- Oxalate [extracellular space] ⇌ Oxalate [cytosol]. OXAt_1, no gene assigned.
- H+ [extracellular space] + L-Phenylalanine [extracellular space] → H+ [cytosol] + L-Phenylalanine [cytosol]. L phenylalanine reversible transport via proton symport, encoded by k141_7_61 or (k141_77_45 and k141_7_65).
- ATP [cytosol] + H2O [cytosol] + Phosphate [extracellular space] → ADP [cytosol] + H+ [cytosol] + 2 Phosphate [cytosol]. Phosphate transport via ABC system (EC 3.6.3.27), encoded by k141_75_32 or k141_75_33 or k141_75_34 or (k141_75_32 and k141_75_33) or (k141_75_32 and k141_75_34) or (k141_75_32 and k141_75_33 and k141_75_34) or (k141_75_32 and k141_75_33 and k141_75_35) or (k141_75_32 and k141_75_33 and k141_75_34 and k141_75_35).
- Propanoyl phosphate [extracellular space] ⇌ Propanoyl phosphate [cytosol]. Propanoyl phosphate transport (transport mechanism unknown - evidence from biolog data), no gene assigned.
- ATP [cytosol] + H2O [cytosol] + Diphosphate [extracellular space] → ADP [cytosol] + H+ [cytosol] + Phosphate [cytosol] + Diphosphate [cytosol]. Diphosphate transport in via ABC system, encoded by k141_75_32.
- H+ [extracellular space] + Diphosphate [extracellular space] → H+ [cytosol] + Diphosphate [cytosol]. Diphosphate transporter,, encoded by k141_105_11.
- ATP [cytosol] + H2O [cytosol] + Proline-histidine-glutamine tripeptide [extracellular space] → ADP [cytosol] + H+ [cytosol] + Phosphate [cytosol] + Proline-histidine-glutamine tripeptide [cytosol]. Tripeptide Opp3 transport, encoded by k141_43_25 and k141_43_63 and k141_43_65.
- ATP [cytosol] + H2O [cytosol] + L-Proline [extracellular space] → ADP [cytosol] + H+ [cytosol] + Phosphate [cytosol] + L-Proline [cytosol]. L-proline transport via ABC system, encoded by k141_102_21 or k141_105_16 or k141_28_33 or k141_67_2 or k141_7_63 or k141_90_113.
- ATP [cytosol] + H2O [cytosol] + Putrescine [extracellular space] → ADP [cytosol] + H+ [cytosol] + Phosphate [cytosol] + Putrescine [cytosol]. Putrescine transport via ABC system (EC 3.6.3.31), encoded by k141_102_21 or k141_75_67 or k141_90_106 or k141_90_24 or (k141_109_21 and k141_75_67).
- Agmatine [periplasm] + Putrescine [cytosol] ⇌ Agmatine [cytosol] + Putrescine [periplasm]. Agmatine/putrescine antiporter (periplasm), encoded by k141_7_65.
- H+ [extracellular space] + Riboflavin C17H20N4O6 [extracellular space] → H+ [cytosol] + Riboflavin C17H20N4O6 [cytosol]. Riboflavin transport in via proton symport, encoded by k141_27_3.
- L-Rhamnose [extracellular space] ⇌ L-Rhamnose [cytosol]. L-Rhamnose transport (transport mechanism unknown - evidence from biolog data), no gene assigned.
- ATP [cytosol] + H2O [cytosol] + L-Rhamnose [extracellular space] → ADP [cytosol] + H+ [cytosol] + Phosphate [cytosol] + L-Rhamnose [cytosol]. L-rhamnose transport (ATP-dependent), encoded by k141_43_22 and k141_43_25 and k141_43_65.
- ATP [cytosol] + H2O [cytosol] + Serine-glutamine-glycine tripeptide [extracellular space] → ADP [cytosol] + H+ [cytosol] + Phosphate [cytosol] + Serine-glutamine-glycine tripeptide [cytosol]. Tripeptide transport, encoded by k141_43_25 and k141_43_63 and k141_43_65.
- ATP [cytosol] + H2O [cytosol] + L-Serine [periplasm] → ADP [cytosol] + H+ [cytosol] + Phosphate [cytosol] + L-Serine [cytosol]. L-serine transport via ABC system (periplasm), encoded by k141_92_75 and k141_92_76 and k141_92_77 and k141_92_78.
- H+ [extracellular space] + L-Serine [extracellular space] → H+ [cytosol] + L-Serine [cytosol]. L serine reversible transport via proton symport, encoded by k141_7_61 or k141_7_65.
- H+ [extracellular space] + Shikimate [extracellular space] → H+ [cytosol] + Shikimate [cytosol]. SKMt2, encoded by k141_108_20.
- ATP [cytosol] + H2O [cytosol] + Iron bound extracellular staphyloferrin B [extracellular space] → ADP [cytosol] + Fe2+ [cytosol] + H+ [cytosol] + Phosphate [cytosol] + Staphyloferrin B [cytosol]. Siderophore Mediated Iron Acquisition: Staphyloferrin A transport via ABC, encoded by k141_46_44.
- Staphyloferrin B [cytosol] → Staphyloferrin B [extracellular space]. STFRNBt, no gene assigned.
- ATP [cytosol] + H2O [cytosol] + Iron bound extracellular staphyloferrin A [extracellular space] → ADP [cytosol] + Fe2+ [cytosol] + H+ [cytosol] + Phosphate [cytosol] + Staphyloferrin A [cytosol]. Siderophore Mediated Iron Acquisition: Staphyloferrin B transport via ABC, encoded by k141_46_44.
- ATP [cytosol] + H2O [cytosol] + Staphyloferrin A [cytosol] → ADP [cytosol] + H+ [cytosol] + Phosphate [cytosol] + Staphyloferrin A [extracellular space]. Siderophore Mediated Iron Acquisition: Staphyloferrin A export, encoded by k141_46_44.
- ATP [cytosol] + H2O [cytosol] + Spermidine [extracellular space] → ADP [cytosol] + H+ [cytosol] + Phosphate [cytosol] + Spermidine [cytosol]. Spermidine transport via ABC system (EC 3.6.3.31), encoded by k141_102_21 or k141_109_21 or k141_75_67 or k141_90_24.
- ATP [cytosol] + H2O [cytosol] + Sucrose [periplasm] → ADP [cytosol] + H+ [cytosol] + Phosphate [cytosol] + Sucrose [cytosol]. Sucrose ABC transporter (periplasm), encoded by k141_109_21 and k141_41_27 and k141_43_2.
- Phosphoenolpyruvate [cytosol] + Sucrose [extracellular space] → Pyruvate [cytosol] + Sucrose 6-phosphate [cytosol]. Sucrose transport via PEP:Pyr PTS, encoded by k141_104_2 or k141_14_5 or (k141_104_2 and k141_14_5).
- ATP [cytosol] + H2O [cytosol] + Sulfate [extracellular space] → ADP [cytosol] + H+ [cytosol] + Phosphate [cytosol] + Sulfate [cytosol]. Sulfate transport via ABC system (EC 3.6.3.25), encoded by k141_54_37 or k141_75_67.
- Sulfur [extracellular space] ⇌ Sulfur [cytosol]. Sulfur diffusion, spontaneous (no gene).
- L-tartrate [extracellular space] ⇌ L-tartrate [cytosol]. L-tartrate transport (transport mechanism unknown - evidence from biolog data), no gene assigned.
- ATP [cytosol] + H2O [cytosol] + Taurine [extracellular space] → ADP [cytosol] + H+ [cytosol] + Phosphate [cytosol] + Taurine [cytosol]. Taurine transport via ABC system (EC 3.6.3.36), encoded by k141_56_7 or k141_75_18.
- ATP [cytosol] + H2O [cytosol] + Thiamin [extracellular space] → ADP [cytosol] + H+ [cytosol] + Phosphate [cytosol] + Thiamin [cytosol]. Thiamine transport via ABC system, encoded by k141_29_17.
- H+ [extracellular space] + L-Threonine [extracellular space] → H+ [cytosol] + L-Threonine [cytosol]. L threonine reversible transport via proton symport, encoded by k141_7_61.
- ATP [cytosol] + H2O [cytosol] + Trehalose [extracellular space] → ADP [cytosol] + H+ [cytosol] + Phosphate [cytosol] + Trehalose [cytosol]. Trehalose  transport via ABC system, encoded by k141_7_29 or (k141_109_20 and k141_32_14 and k141_41_27).
- Phosphoenolpyruvate [cytosol] + Trehalose [extracellular space] → Pyruvate [cytosol] + Alpha,alpha'-Trehalose 6-phosphate [cytosol]. Trehalose transport via PEP:Pyr PTS (EC 2.7.1.69), encoded by k141_104_2.
- H+ [extracellular space] + L-Tryptophan [extracellular space] → H+ [cytosol] + L-Tryptophan [cytosol]. L tryptophan reversible transport via proton symport, encoded by k141_7_61 or k141_7_65.
- ATP [cytosol] + H2O [cytosol] + Thiosulfate [extracellular space] → ADP [cytosol] + H+ [cytosol] + Phosphate [cytosol] + Thiosulfate [cytosol]. Thiosulfate transport via ABC system (EC 3.6.3.25), encoded by k141_54_37.
- H+ [extracellular space] + L-Tyrosine [extracellular space] → H+ [cytosol] + L-Tyrosine [cytosol]. L tyrosine reversible transport via proton symport, encoded by k141_7_61 or k141_7_65.
- H+ [extracellular space] + Urate [extracellular space] → H+ [cytosol] + Urate [cytosol]. Urate permease, encoded by k141_105_26.
- H+ [extracellular space] + Uracil [extracellular space] → H+ [cytosol] + Uracil [cytosol]. Uracil transport in via proton symport, encoded by k141_105_5.
- ATP [cytosol] + H2O [cytosol] + L-Valine [extracellular space] → ADP [cytosol] + H+ [cytosol] + Phosphate [cytosol] + L-Valine [cytosol]. L-valine transport via ABC system, encoded by k141_28_33 or k141_67_2 or k141_7_63 or k141_90_113 or (k141_92_75 and k141_92_76 and k141_92_77 and k141_92_78).
- H+ [extracellular space] + L-Valine [extracellular space] → H+ [cytosol] + L-Valine [cytosol]. L valine reversible transport via proton symport, encoded by k141_42_5 or k141_76_21 or k141_97_39 or (k141_76_20 and k141_76_21).
- H+ [extracellular space] + Xanthine [extracellular space] → H+ [cytosol] + Xanthine [cytosol]. Xanthine transport in via proton symport, encoded by k141_105_26.
- ATP [cytosol] + H2O [cytosol] + Xylotriose [extracellular space] → ADP [cytosol] + H+ [cytosol] + Phosphate [cytosol] + Xylotriose [cytosol]. Xylotriose ABC transport, encoded by k141_105_31.
- ATP [cytosol] + H2O [cytosol] + Xylan (4 backbone units, 1 glcur side chain) [extracellular space] → ADP [cytosol] + H+ [cytosol] + Phosphate [cytosol] + Xylan (4 backbone units, 1 glcur side chain) [cytosol]. Oligo-xylan ABC transport, encoded by k141_105_31 or (k141_43_25 and k141_43_65).
- ATP [cytosol] + H2O [cytosol] + Xylobiose [extracellular space] → ADP [cytosol] + H+ [cytosol] + Phosphate [cytosol] + Xylobiose [cytosol]. Xylobiose ABC transport, encoded by k141_105_31.
- ATP [cytosol] + H2O [cytosol] + D-Xylose [extracellular space] → ADP [cytosol] + H+ [cytosol] + Phosphate [cytosol] + D-Xylose [cytosol]. D-xylose transport via ABC system, encoded by k141_105_31 or (k141_43_25 and k141_43_65) or (k141_67_15 and k141_76_47).
- H+ [extracellular space] + D-Xylose [extracellular space] → H+ [cytosol] + D-Xylose [cytosol]. D-xylose transport in via proton symport, encoded by k141_14_6 or k141_7_30.
- Folate [extracellular space] → Folate [cytosol]. Facilitated diffusion, encoded by k141_27_3.
- R Acetoin [extracellular space] + ATP [cytosol] + H2O [cytosol] → R Acetoin [cytosol] + ADP [cytosol] + H+ [cytosol] + Phosphate [cytosol]. Acetoin transport via ABC system, encoded by k141_92_43 or (k141_46_3 and k141_54_35 and k141_54_37).
- R Acetoin [cytosol] + ATP [cytosol] + H2O [cytosol] → R Acetoin [extracellular space] + ADP [cytosol] + H+ [cytosol] + Phosphate [cytosol]. Acetoin efflux  via ABC system, encoded by k141_46_3 and k141_54_35 and k141_54_37.
- Cadmium [cytosol] + H+ [extracellular space] + Potassium [extracellular space] → Cadmium [extracellular space] + H+ [cytosol] + Potassium [cytosol]. Cadminum transport out via antiport, encoded by k141_1_23.
- Potassium [extracellular space] ⇌ Potassium [cytosol]. Potassium transport via uniport (facilitated diffusion), encoded by k141_41_36.
- Potassium [cytosol] + Ammonium [extracellular space] → Potassium [extracellular space] + Ammonium [cytosol]. Ammonium transport out via K+ antiport, encoded by k141_109_9.
- ATP [cytosol] + H2O [cytosol] + Potassium [extracellular space] → ADP [cytosol] + H+ [cytosol] + Potassium [cytosol] + Phosphate [cytosol]. Potassium ABC transporter (EC 3.6.3.10, 3.6.3.12), encoded by k141_32_62.
- H+ [extracellular space] + Potassium [extracellular space] + Zinc [cytosol] → H+ [cytosol] + Potassium [cytosol] + Zinc [extracellular space]. Zinc transport out via antiport, encoded by k141_1_23.
- ATP [cytosol] + H2O [cytosol] + Zinc [extracellular space] → ADP [cytosol] + H+ [cytosol] + Phosphate [cytosol] + Zinc [cytosol]. Zinc transport via ABC system (EC 3.6.3.5), encoded by k141_104_4 or k141_31_1 or k141_46_3 or k141_46_43 or k141_56_7.
- Co2+ [cytosol] ⇌ Co2+ [extracellular space]. Cobalt (Co+2) transport via diffusion (extracellular to cytoplasm), encoded by k141_56_36.
- ATP [cytosol] + Co2+ [extracellular space] + H2O [cytosol] → ADP [cytosol] + Co2+ [cytosol] + H+ [cytosol] + Phosphate [cytosol]. Cobalt transport via ABC system, encoded by k141_27_3 or k141_29_17 or k141_56_3.
- ATP [cytosol] + Copper [extracellular space] + H2O [cytosol] → ADP [cytosol] + Copper [cytosol] + H+ [cytosol] + Phosphate [cytosol]. Copper transport via ABC system (EC 3.6.3.4), encoded by k141_104_4.
- ATP [cytosol] + Copper [cytosol] + H2O [cytosol] → ADP [cytosol] + Copper [extracellular space] + H+ [cytosol] + Phosphate [cytosol]. Copper export via ATPase (EC 3.6.3.4), encoded by k141_104_4.
- ATP [cytosol] + H2O [cytosol] + Magnesium [extracellular space] → ADP [cytosol] + H+ [cytosol] + Magnesium [cytosol] + Phosphate [cytosol]. Magnesium transport via ABC system (EC 3.6.3.2), encoded by k141_56_36.
- Magnesium [cytosol] ⇌ Magnesium [extracellular space]. Magnesium transport in/out via permease (no H+), encoded by k141_56_36.
- ATP [cytosol] + H2O [cytosol] + Manganese [extracellular space] → ADP [cytosol] + H+ [cytosol] + Manganese [cytosol] + Phosphate [cytosol]. Manganese transport via ABC system (EC 3.6.3.35), encoded by k141_46_3 or k141_46_43 or k141_97_51.
- ATP [cytosol] + H2O [cytosol] + Manganese [cytosol] → ADP [cytosol] + H+ [cytosol] + Manganese [extracellular space] + Phosphate [cytosol]. T0034b (EC 3.6.3.35), encoded by k141_46_43.
- H+ [extracellular space] + Manganese [extracellular space] → H+ [cytosol] + Manganese [cytosol]. Manganese transport in via proton symport, encoded by k141_90_37.
- 2 H+ [extracellular space] + Manganese [cytosol] → 2 H+ [cytosol] + Manganese [extracellular space]. Mn2t, encoded by k141_90_37.
- ATP [cytosol] + H2O [cytosol] + Molybdate [extracellular space] → ADP [cytosol] + H+ [cytosol] + Molybdate [cytosol] + Phosphate [cytosol]. Molybdate transport via ABC system (EC 3.6.3.29), encoded by k141_102_21 or k141_31_1 or k141_32_13.
- ATP [cytosol] + H2O [cytosol] + Molybdate [cytosol] → ADP [cytosol] + H+ [cytosol] + Molybdate [extracellular space] + Phosphate [cytosol]. T06232b (EC 3.6.3.29), encoded by k141_31_1.
- ATP [cytosol] + H2O [cytosol] + Nickel [extracellular space] → ADP [cytosol] + H+ [cytosol] + Nickel [cytosol] + Phosphate [cytosol]. Nickel transport via ABC system (EC 3.6.3.24), encoded by k141_43_23 or k141_92_18 or (k141_43_23 and k141_43_64).
- Nickel [cytosol] ⇌ Nickel [extracellular space]. Nickel transport in/out via permease(noH+), no gene assigned.
- ATP [cytosol] + H2O [cytosol] + D-Ribose [extracellular space] → ADP [cytosol] + H+ [cytosol] + Phosphate [cytosol] + D-Ribose [cytosol]. D-ribose transport via ABC system (EC 3.6.3.17), encoded by (k141_109_20 and k141_7_29) or (k141_67_16 and k141_76_46) or (k141_67_17 and k141_76_46) or (k141_109_20 and k141_32_14 and k141_41_27) or (k141_67_14 and k141_67_15 and k141_67_17) or (k141_67_14 and k141_67_16 and k141_76_46) or (k141_67_14 and k141_67_17 and k141_76_46) or (k141_41_27 and k141_43_2 and k141_43_3 and k141_90_28).
- ATP [cytosol] + H2O [cytosol] + D-Ribose [cytosol] → ADP [cytosol] + H+ [cytosol] + Phosphate [cytosol] + D-Ribose [extracellular space]. D ribose transport out via ABC system, encoded by k141_67_14 and k141_67_17 and k141_76_46.